D-Glutamine and D-glutamate metabolism in Streptococcus pyogenes M1 GAS
Subsystem of 160490.10 (emmamglass/PATHGENN), a genome-scale metabolic model of Streptococcus pyogenes M1 GAS. It holds 3 reactions and 4 genes.
The model file names no subsystems; reactions are grouped by the subsystem or pathway that their identifiers have in BiGG, VMH, KEGG or MetaCyc, so a group may be only a fragment of its pathway.
The model names genes by KEGG entries, such as spy:SPy_0361. These are probably homologs, not this organism's own genes.

1. Glutamate Racemase (rxn00193_c), EC 5.1.1.3
   L-Glutamate <=> D-Glutamate  (cytosol)
   Genes: spy:SPy_0361

2. UDP-N-acetylmuramoyl-L-alanine:D-glutamate ligase(ADP-forming) (rxn02008_c), EC 6.3.2.9
   UDP-N-acetylmuramoyl-L-alanine + ATP + D-Glutamate => UDP-N-acetylmuramoyl-L-alanyl-D-glutamate + ADP + Phosphate + H+  (cytosol)
   Genes: spy:SPy_1525

3. UDP-N-acetylmuramate:L-alanine ligase (ADP-forming) (rxn02286_c), EC 6.3.2.8
   ATP + L-Alanine + UDP-MurNAc => ADP + Phosphate + H+ + UDP-N-acetylmuramoyl-L-alanine  (cytosol)
   Genes: spy:SPy_0345 or metz:METMT2_0819